One subsystem of Lactobacillus paracasei subsp. paracasei Lpp227 (Tjmoutinho/Lactobacillus), a genome-scale metabolic model of Lacticaseibacillus paracasei subsp. paracasei Lpp227: 10 reactions and 11 genes.
The model file names no subsystems; reactions are grouped by the subsystem or pathway that their identifiers have in BiGG, VMH, KEGG or MetaCyc, so a group may be only a fragment of its pathway.

reaction | equation | compartment | EC | gene rule | PMID
N-Ribosylnicotinamide:orthophosphate ribosyltransferase | Phosphate + N-Ribosylnicotinamide <=> H+ + Nicotinamide + Ribose 1-phosphate | cytosol | 2.4.2.1 | 1256214_._3_._peg_._2603 | -
Nicotinamide amidohydrolase | H2O + Nicotinamide => NH3 + Niacin | cytosol | 3.5.1.19, 3.5.1.4 | 1256214_._3_._peg_._1742 | -
Nicotinate D-ribonucleoside:orthophosphate ribosyltransferase | Phosphate + Nicotinate D-ribonucleoside <=> H+ + Niacin + Ribose 1-phosphate | cytosol | 2.4.2.1 | 1256214_._3_._peg_._2603 | -
Nicotinate D-ribonucleotide:diphosphate phosphoribosyltransferase | PPi + Nicotinate ribonucleotide <=> PRPP + Niacin | cytosol | 2.4.2.11 | 1256214_._3_._peg_._1189 or 1256214_._3_._peg_._136 or 1256214_._3_._peg_._1545 or 1256214_._3_._peg_._1741 | -
Nicotinate-nucleotide:pyrophosphate phosphoribosyltransferase (carboxylating) | H+ + PRPP + Quinolinate => CO2 + PPi + Nicotinate ribonucleotide | cytosol | 2.4.2.19 | 1256214_._3_._peg_._1915 | -
ATP:nicotinamide-nucleotide adenylyltransferase | ATP + Nicotinate ribonucleotide <=> PPi + Deamido-NAD | cytosol | 2.7.7.1, 2.7.7.18 | 1256214_._3_._peg_._1928 or 1256214_._3_._peg_._1928 | -
deamido-NAD+:ammonia ligase (AMP-forming) | ATP + NH3 + Deamido-NAD => NAD + PPi + AMP + 2 H+ | cytosol | 6.3.1.5, 6.3.5.1 | 1256214_._3_._peg_._1888 | -
ATP:N-ribosylnicotinamide 5'-phosphotransferase | ATP + N-Ribosylnicotinamide <=> ADP + H+ + Nicotinamide ribonucleotide | cytosol | 2.7.1.22 | 1256214_._3_._peg_._680 | -
ATP:nicotinamide-nucleotide adenylyltransferase | ATP + Nicotinamide ribonucleotide <=> NAD + PPi | cytosol | 2.7.7.1, 2.7.7.18 | 1256214_._3_._peg_._1928 | -
ATP:NAD+ 2'-phosphotransferase | ATP + NAD <=> NADP + ADP + H+ | cytosol | 2.7.1.23 | 1256214_._3_._peg_._2190 | -

Subsystem: Nicotinate and nicotinamide metabolism